# Histidine metabolism - Saccharolobus solfataricus 98/2
KEGG pathway sol00340
Organism: Saccharolobus solfataricus 98/2 (Prokaryotes > Archaea > Thermoproteota > Saccharolobus)
Genes are placed on KEGG's reference pathway by orthology. The organism may not use every step.
Class: Metabolism > Amino acid metabolism

Histidine biosynthesis, PRPP => histidine (module M00026, partly present)
1. 5-Phospho-alpha-D-ribose 1-diphosphate <=> 1-(5-Phospho-D-ribosyl)-ATP. 1-(5-Phospho-D-ribosyl)-ATP + Diphosphate <=> ATP + 5-Phospho-alpha-D-ribose 1-diphosphate (R01071, EC 2.4.2.17). Catalysed by ATP phosphoribosyltransferase: Ssol_1657.
2. 1-(5-Phospho-D-ribosyl)-ATP => Phosphoribosyl-AMP. 1-(5-Phospho-D-ribosyl)-ATP + H2O <=> Phosphoribosyl-AMP + Diphosphate (R04035, EC 3.6.1.31). Catalysed by phosphoribosyl-ATP pyrophosphohydrolase: Ssol_1662.
3. Phosphoribosyl-AMP => 5-(5-Phospho-D-ribosylaminoformimino)-1-(5-phosphoribosyl)-imidazole-4-carboxamide. Phosphoribosyl-AMP + H2O <=> 5-(5-Phospho-D-ribosylaminoformimino)-1-(5-phosphoribosyl)-imidazole-4-carboxamide (R04037, EC 3.5.4.19). Catalysed by phosphoribosyl-AMP cyclohydrolase: Ssol_1664.
4. 5-(5-Phospho-D-ribosylaminoformimino)-1-(5-phosphoribosyl)-imidazole-4-carboxamide <=> N-(5'-Phospho-D-1'-ribulosylformimino)-5-amino-1-(5''-phospho-D-ribosyl)-4-imidazolecarboxamide (R04640, EC 5.3.1.16). Catalysed by phosphoribosylformimino-5-aminoimidazole carboxamide ribotide isomerase: Ssol_1658.
5. N-(5'-Phospho-D-1'-ribulosylformimino)-5-amino-1-(5''-phospho-D-ribosyl)-4-imidazolecarboxamide => D-erythro-1-(Imidazol-4-yl)glycerol 3-phosphate. N-(5'-Phospho-D-1'-ribulosylformimino)-5-amino-1-(5''-phospho-D-ribosyl)-4-imidazolecarboxamide + L-Glutamine <=> D-erythro-1-(Imidazol-4-yl)glycerol 3-phosphate + 1-(5'-Phosphoribosyl)-5-amino-4-imidazolecarboxamide + L-Glutamate (R04558, EC 4.3.2.10). Catalysed by imidazole glycerol-phosphate synthase subunit HisF: Ssol_1660; imidazole glycerol-phosphate synthase subunit HisH: Ssol_1663.
6. D-erythro-1-(Imidazol-4-yl)glycerol 3-phosphate => 3-(Imidazol-4-yl)-2-oxopropyl phosphate. D-erythro-1-(Imidazol-4-yl)glycerol 3-phosphate <=> 3-(Imidazol-4-yl)-2-oxopropyl phosphate + H2O (R03457, EC 4.2.1.19). Catalysed by imidazoleglycerol-phosphate dehydratase: Ssol_1659.
7. 3-(Imidazol-4-yl)-2-oxopropyl phosphate <=> L-Histidinol phosphate. L-Histidinol phosphate + 2-Oxoglutarate <=> 3-(Imidazol-4-yl)-2-oxopropyl phosphate + L-Glutamate (R03243, EC 2.6.1.9). Catalysed by histidinol-phosphate aminotransferase: Ssol_1426, Ssol_1656.
8. L-Histidinol phosphate => L-Histidinol. Reaction R03013. No gene is listed for this step.
9. L-Histidinol => L-Histidinal. L-Histidinol + NAD+ <=> L-Histidinal + NADH + H+ (R03012, EC 1.1.1.23). Catalysed by histidinol dehydrogenase: Ssol_1661.
10. L-Histidinal => L-Histidine. L-Histidinal + H2O + NAD+ <=> L-Histidine + NADH + H+ (R01163, EC 1.1.1.23). Catalysed by histidinol dehydrogenase: Ssol_1661.
